AGORA 1.03 Oribacterium sinus F0268, a genome-scale metabolic model of Oribacterium sinus F0268: subsystems with one or two reactions

1. Acetyl Coenzyme A Acp Transacylase, EC 2.3.1.-, 2.3.1.179, 2.3.1.180
   acyl carrier protein + Acetyl-CoA ⇌ Acetyl-ACP + Coenzyme A  (cytosol)
   Genes: g.2530.peg.137 and g.2530.peg.263
2. Malonyl Coenzyme A-Acp Transacylase, EC 2.3.1.-, 2.3.1.0, 2.3.1.39
   acyl carrier protein + Malonyl-CoA ⇌ Coenzyme A + Malonyl-[acyl-carrier protein]  (cytosol)
   Genes: g.2530.peg.539
Subsystem: Fatty acid oxidation

1. biotin-carboxyl-carrier-protein:carbon-dioxide ligase (ADP-forming)
   Holocarboxylase (biotin covalent bound to Lys residue of apoC) + ATP + Bicarbonate → ADP + Carboxybiotin-carboxyl-carrier protein + proton + hydrogenphosphate  (cytosol)
   Genes: g.2530.peg.2067 and unknown genes and g.2530.peg.2232
2. Biotinidase (Biotin), EC 3.5.1.12
   Biocytin + Water → Biotin + L-lysinium(1+)  (cytosol)
   Genes: g.2530.peg.849 or g.2530.peg.1526 or g.2530.peg.299
Subsystem: Biotin metabolism

1. Coproporphyrinogen Oxidase (O2 Required), EC 1.3.3.3
   Coproporphyrinogen III + 2 proton + O2 → 2 carbon dioxide + 2 Water + Protoporphyrinogen IX  (cytosol)
   Genes: g.2530.peg.625
Subsystem: Heme synthesis

1. galactarate dehydratase, EC 4.2.1.42
   D-Galactarate → 5-Dehydro-4-deoxy-D-glucarate + Water  (cytosol)
   Genes: g.2530.peg.2040
2. 5-Dehydro-4-deoxy-D-glucarate hydro-lyase (decarboxylating)
   5-Dehydro-4-deoxy-D-glucarate + proton ⇌ 2,5-Dioxopentanoate + carbon dioxide + Water  (cytosol)
   Genes: g.2530.peg.347
Subsystem: Ascorbate and aldarate metabolism

1. Glucose-1-Phosphate Thymidylyltransferase, EC 2.7.7.24
   dTTP + D-Glucose 1-phosphate + proton → dTDP-glucose(2-) + Diphosphate  (cytosol)
   Genes: g.2530.peg.2104
2. DTDPglucose 4, 6-Dehydratase, EC 4.2.1.46
   dTDP-glucose(2-) → dTDP-4-dehydro-6-deoxy-alpha-D-glucose(2-) + Water  (cytosol)
   Genes: g.2530.peg.2040
Subsystem: Nucleotide sugar metabolism

1. Glutamyl-tRNA synthetase, EC 6.1.1, 6.1.1.17, 6.1.1.24
   ATP + L-glutamate(1-) + tRNA (Glu) → AMP + L-Glutamyl-tRNA(Glu) + Diphosphate  (cytosol)
   Genes: g.2530.peg.1280
Subsystem: tRNA Charging

1. GTP Cyclohydrolase I, EC 3.5.4.16
   GTP + Water → 7,8-dihydroneopterin 3-triphosphate(4-) + Formate + proton  (cytosol)
   Genes: g.2530.peg.2278 or g.2530.peg.2255 or g.2530.peg.2086
Subsystem: Tetrahydrobiopterin metabolism

1. NADH peroxidase
   Hydrogen peroxide + proton + Nicotinamide adenine dinucleotide - reduced ⇌ 2 Water + Nicotinamide adenine dinucleotide  (cytosol)
   Genes: g.2530.peg.1202 or g.2530.peg.1202
2. Inorganic Triphosphatase, EC 3.6.1.25
   Water + triphosphate(5-) → proton + hydrogenphosphate + Diphosphate  (cytosol)
Subsystem: Miscellaneous

1. Imidazole Acetaldeyde Dehydrogenase, EC 1.2.1.3
   Water + imidazole-4-acetaldehyde + Nicotinamide adenine dinucleotide → 2 proton + imidazol-4-ylacetate + Nicotinamide adenine dinucleotide - reduced  (cytosol)
   Genes: g.2530.peg.2123
Subsystem: Histidine metabolism

1. Mevalonate Kinase (ATP) Cytosol
   ATP + (R)-mevalonate → (R)-5-phosphonatomevalonate(3-) + ADP + proton  (cytosol)
   Genes: g.2530.peg.1801
Subsystem: Squalene and cholesterol synthesis

1. Retinol Dehydrogenase (All-Trans), EC 1.1.1.1, 1.1.1.105
   Nicotinamide adenine dinucleotide + All-trans-Retinol ⇌ proton + Nicotinamide adenine dinucleotide - reduced + All-trans-Retinal  (cytosol)
   Genes: g.2530.peg.242
Subsystem: Vitamin A metabolism

1. RE1944, EC 2.7.7.63, 6.3.1.20
   ATP + Lipoate ⇌ lipoyl-AMP(1-) + Diphosphate  (cytosol)
   Genes: g.2530.peg.1337 or g.2530.peg.1591
Subsystem: Lipoate metabolism

1. Selenophosphate Synthase, EC 2.7.9.3
   ATP + Water + Selenide → AMP + hydrogenphosphate + Selenophosphate  (cytosol)
   Genes: g.2530.peg.1877
Subsystem: Selenoamino acid metabolism

1. Superoxide Dismutase, EC 1.15.1.1
   2 proton + 2 superoxide → Hydrogen peroxide + O2  (cytosol)
   Genes: g.2530.peg.2227 or g.2530.peg.2084
2. hydrogen peroxide reductase (thioredoxin), EC 1.11.1.15, 1.11.1.16
   Hydrogen peroxide + Reduced thioredoxin → 2 Water + Oxidized thioredoxin  (cytosol)
   Genes: g.2530.peg.599 or g.2530.peg.1541
Subsystem: ROS detoxification

1. Peptide-methionine thioredoxin-disulfide S-oxidoreductase
   Water + Peptide-L-methionine + Oxidized thioredoxin ⇌ Peptide-L-methionine (R)-S-oxide + Reduced thioredoxin  (cytosol)
   Genes: g.2530.peg.317
Subsystem: Others

1. Thioredoxin reductase (EC 1.8.1.9)
   proton + Nicotinamide adenine dinucleotide phosphate - reduced + Oxidized thioredoxin ⇌ Nicotinamide adenine dinucleotide phosphate + Reduced thioredoxin  (cytosol)
   Genes: g.2530.peg.152 or g.2530.peg.1632
2. Thiosulfate thiol sulfurtransferase
   2 Reduced glutathione + thiosulfate(2-) ⇌ Oxidized glutathione + Hydrogen sulfide + Sulfite  (cytosol)
   Genes: g.2530.peg.1465 or g.2530.peg.2230 or g.2530.peg.784 or g.2530.peg.1019
Subsystem: Sulfur metabolism

1. Alcohol Dehydrogenase Bile Acid Biosynthesis
   Nicotinamide adenine dinucleotide + 5beta-cholestane-3alpha,7alpha,26-triol ⇌ proton + Nicotinamide adenine dinucleotide - reduced + 3alpha,7alpha-dihydroxy-5beta-cholestan-26-al  (cytosol)
   Genes: g.2530.peg.242
Subsystem: Bile acid synthesis